One subsystem of model (SysBioInra/RBApy), a genome-scale metabolic model of Arabidopsis thaliana: 4 reactions.

1. Diffusion
   Oxygen_ext [external] <=> Oxygen_c [cytosol]

2. TCM27
   Oxygen_c [cytosol] <=> Oxygen_m [mitochondrion]

3. TCP25
   Oxygen_c [cytosol] <=> Oxygen_p [plastid]

4. TCX12
   Oxygen_c [cytosol] <=> Oxygen_x [peroxisome]

Subsystem: Oxygen transport